One subsystem of blankName (saracardoso/Metabolic_Models), a genome-scale metabolic model of Homo sapiens: 56 reactions and 3 genes.

- CoA + O-acetylcarnitine -> acetyl-CoA + L-carnitine in the cytosol. MAR02591 (EC 2.3.1.21), encoded by CPT1A or CPT1C or CPT1B. PMID 14598172, 2351134, 6361812, 8132483. KEGG R02396; MetaNetX MNXR96926. Closed in the default model.
- butyryl-CoA + L-carnitine <-> CoA + O-butanoylcarnitine in the cytosol. MAR00159 (EC 2.3.1.21), encoded by CPT1A or CPT1C or CPT1B. PMID 12133002, 4475632, 5810070.
- CoA + malonyl-carnitin <-> L-carnitine + malonyl-CoA in the cytosol. MAR02599 (EC 2.3.1.21), encoded by CPT1A or CPT1C or CPT1B. PMID 1735445, 1988962, 2355017, 6361812, 7892212. KEGG R01923; MetaNetX MNXR105343, MNXR107232.
- CoA + dodecanoylcarnitine <-> lauroyl-CoA + L-carnitine in the cytosol. MAR02602 (EC 2.3.1.21), encoded by CPT1A or CPT1C or CPT1B.
- CoA + tridecanoylcarnitine <-> L-carnitine + tridecanoyl-CoA in the cytosol. MAR02605 (EC 2.3.1.21), encoded by CPT1A or CPT1C or CPT1B.
- (9E)-tetradecenoyl-CoA + L-carnitine <-> CoA + tetradecenoylcarnitine(5) in the cytosol. MAR02611 (EC 2.3.1.21), encoded by CPT1A or CPT1C or CPT1B.
- (7Z)-tetradecenoyl-CoA + L-carnitine <-> CoA + tetradecenoylcarnitine(7) in the cytosol. MAR02614 (EC 2.3.1.21), encoded by CPT1A or CPT1C or CPT1B.
- 5-tetradecenoyl-CoA + L-carnitine <-> CoA + tetradecenoylcarnitine(9) in the cytosol. MAR02620 (EC 2.3.1.21), encoded by CPT1A or CPT1C or CPT1B.
- CoA + pentadecanoylcarnitine <-> L-carnitine + pentadecanoyl-CoA in the cytosol. MAR02623 (EC 2.3.1.21), encoded by CPT1A or CPT1C or CPT1B.
- 7-hexadecenoyl-CoA + L-carnitine <-> CoA + hexadecenoylcarnitine(9) in the cytosol. MAR02633 (EC 2.3.1.21), encoded by CPT1A or CPT1C or CPT1B.
- CoA + palmitoleoyl-carnitine <-> L-carnitine + palmitoleoyl-CoA in the cytosol. MAR02636 (EC 2.3.1.21), encoded by CPT1A or CPT1C or CPT1B. PMID 1735445, 1988962, 2355017, 6361812, 7892212. KEGG R01923; MetaNetX MNXR107232.
- CoA + heptadecanoylcarnitine <-> heptadecanoyl-CoA + L-carnitine in the cytosol. MAR02642 (EC 2.3.1.21), encoded by CPT1A or CPT1C or CPT1B.
- (10Z)-heptadecenoyl-CoA + L-carnitine <-> CoA + heptadecenoylcarnitine(7) in the cytosol. MAR02648 (EC 2.3.1.21), encoded by CPT1A or CPT1C or CPT1B.
- 9-heptadecenoyl-CoA + L-carnitine <-> CoA + heptadecenoylcarnitine(8) in the cytosol. MAR02651 (EC 2.3.1.21), encoded by CPT1A or CPT1C or CPT1B.
- (13Z)-octadecenoyl-CoA + L-carnitine <-> CoA + octadecenoylcarnitine(5) in the cytosol. MAR02657 (EC 2.3.1.21), encoded by CPT1A or CPT1C or CPT1B.
- CoA + octadecenoylcarnitine(7) <-> cis-vaccenoyl-CoA + L-carnitine in the cytosol. MAR02660 (EC 2.3.1.21), encoded by CPT1A or CPT1C or CPT1B.
- CoA + L-oleoylcarnitine <-> L-carnitine + oleoyl-CoA in the cytosol. MAR02663 (EC 2.3.1.21), encoded by CPT1A or CPT1C or CPT1B. PMID 1735445, 1988962, 2355017, 6361812, 7892212.
- (9E)-octadecenoyl-CoA + L-carnitine -> (9E)-octadecenoylcarnitine + CoA in the cytosol. MAR02666 (EC 2.3.1.21), encoded by CPT1A or CPT1C or CPT1B. Closed in the default model.
- (7Z)-octadecenoyl-CoA + L-carnitine <-> CoA + octadecenoylcarnitine(11) in the cytosol. MAR02669 (EC 2.3.1.21), encoded by CPT1A or CPT1C or CPT1B.
- (6Z,9Z)-octadecadienoyl-CoA + L-carnitine <-> (6Z,9Z)-octadecadienoylcarnitine + CoA in the cytosol. MAR02672 (EC 2.3.1.21), encoded by CPT1A or CPT1C or CPT1B.
- CoA + nonadecanoylcarnitine <-> L-carnitine + nonadecanoyl-CoA in the cytosol. MAR02675 (EC 2.3.1.21), encoded by CPT1A or CPT1C or CPT1B.
- CoA + eicosanoylcarnitine <-> eicosanoyl-CoA + L-carnitine in the cytosol. MAR02678 (EC 2.3.1.21), encoded by CPT1A or CPT1C or CPT1B.
- (13Z)-eicosenoyl-CoA + L-carnitine <-> CoA + eicosenoylcarnitine(7) in the cytosol. MAR02681 (EC 2.3.1.21), encoded by CPT1A or CPT1C or CPT1B.
- (11Z)-eicosenoyl-CoA + L-carnitine <-> CoA + eicosenoylcarnitine(9) in the cytosol. MAR02684 (EC 2.3.1.21), encoded by CPT1A or CPT1C or CPT1B.
- 9-eicosenoyl-CoA + L-carnitine <-> CoA + eicosenoylcarnitine(11) in the cytosol. MAR02687 (EC 2.3.1.21), encoded by CPT1A or CPT1C or CPT1B.
- (8Z,11Z)-eicosadienoyl-CoA + L-carnitine <-> (8Z,11Z)-eicosadienoylcarnitine + CoA in the cytosol. MAR02690 (EC 2.3.1.21), encoded by CPT1A or CPT1C or CPT1B.
- (5Z,8Z,11Z)-eicosatrienoyl-CoA + L-carnitine <-> (5Z,8Z,11Z)-eicosatrienoylcarnitine + CoA in the cytosol. MAR02693 (EC 2.3.1.21), encoded by CPT1A or CPT1C or CPT1B.
- CoA + heneicosanoylcarnitine <-> heneicosanoyl-CoA + L-carnitine in the cytosol. MAR02699 (EC 2.3.1.21), encoded by CPT1A or CPT1C or CPT1B.
- CoA + docosanoylcarnitine <-> docosanoyl-CoA + L-carnitine in the cytosol. MAR02702 (EC 2.3.1.21), encoded by CPT1A or CPT1C or CPT1B.
- (13Z)-docosenoyl-CoA + L-carnitine <-> CoA + docosenoylcarnitine in the cytosol. MAR02705 (EC 2.3.1.21), encoded by CPT1A or CPT1C or CPT1B.
- (11Z)-docosenoyl-CoA + L-carnitine <-> CoA + docosenoylcarnitine(11) in the cytosol. MAR02708 (EC 2.3.1.21), encoded by CPT1A or CPT1C or CPT1B.
- CoA + octadecatrienoylcarnitine <-> L-carnitine + linolenoyl-CoA in the cytosol. MAR02711 (EC 2.3.1.21), encoded by CPT1A or CPT1C or CPT1B.
- (6Z,9Z,12Z,15Z)-octadecatetraenoyl-CoA + L-carnitine <-> (6Z,9Z,12Z,15Z)-octadecatetraenoylcarnitine + CoA in the cytosol. MAR02714 (EC 2.3.1.21), encoded by CPT1A or CPT1C or CPT1B.
- (8Z,11Z,14Z,17Z)-eicosatetraenoyl-CoA + L-carnitine <-> (8Z,11Z,14Z,17Z)-eicosatetraenoylcarnitine + CoA in the cytosol. MAR02717 (EC 2.3.1.21), encoded by CPT1A or CPT1C or CPT1B.
- (5Z,8Z,11Z,14Z,17Z)-eicosapentaenoyl-CoA + L-carnitine <-> (5Z,8Z,11Z,14Z,17Z)-eicosapentaenoylcarnitine + CoA in the cytosol. MAR02720 (EC 2.3.1.21), encoded by CPT1A or CPT1C or CPT1B.
- (7Z,10Z,13Z,16Z,19Z)-docosapentaenoyl-CoA + L-carnitine <-> (7Z,10Z,13Z,16Z,19Z)-docosapentaenoylcarnitine + CoA in the cytosol. MAR02726 (EC 2.3.1.21), encoded by CPT1A or CPT1C or CPT1B.
- (4Z,7Z,10Z,13Z,16Z,19Z)-docosahexaenoyl-CoA + L-carnitine -> CoA + docosahexaenoylcarnitine in the cytosol. MAR02730 (EC 2.3.1.21), encoded by CPT1A or CPT1C or CPT1B. Closed in the default model.
- (11Z,14Z,17Z)-eicosatrienoyl-CoA + L-carnitine <-> (11Z,14Z,17Z)-eicosatrienoylcarnitine + CoA in the cytosol. MAR02733 (EC 2.3.1.21), encoded by CPT1A or CPT1C or CPT1B.
- 13,16,19-docosatrienoyl-CoA + L-carnitine <-> 13,16,19-docosatrienoylcarnitine + CoA in the cytosol. MAR02736 (EC 2.3.1.21), encoded by CPT1A or CPT1C or CPT1B.
- 10,13,16,19-docosatetraenoyl-CoA + L-carnitine <-> 10,13,16,19-docosatetraenoylcarnitine + CoA in the cytosol. MAR02739 (EC 2.3.1.21), encoded by CPT1A or CPT1C or CPT1B.
- CoA + gamma-linolenoylcarnitine <-> gamma-linolenoyl-CoA + L-carnitine in the cytosol. MAR02746 (EC 2.3.1.21), encoded by CPT1A or CPT1C or CPT1B.
- CoA + eicosatrienoylcarnitine <-> dihomo-gamma-linolenoyl-CoA + L-carnitine in the cytosol. MAR02752 (EC 2.3.1.21), encoded by CPT1A or CPT1C or CPT1B.
- arachidonyl-carnitine + CoA <-> arachidonyl-CoA + L-carnitine in the cytosol. MAR02755 (EC 2.3.1.21), encoded by CPT1A or CPT1C or CPT1B. PMID 1735445, 1988962, 2355017, 6361812, 7892212. KEGG R01923; MetaNetX MNXR107232, MNXR96400.
- (7Z,10Z,13Z,16Z)-docosatetraenoyl-CoA + L-carnitine <-> CoA + ocosatetraenoylcarnitine in the cytosol. MAR02759 (EC 2.3.1.21), encoded by CPT1A or CPT1C or CPT1B.
- (4Z,7Z,10Z,13Z,16Z)-docosapentaenoyl-CoA + L-carnitine <-> (4Z,7Z,10Z,13Z,16Z)-docosapentaenoylcarnitine + CoA in the cytosol. MAR02762 (EC 2.3.1.21), encoded by CPT1A or CPT1C or CPT1B.
- (11Z,14Z)-eicosadienoyl-CoA + L-carnitine <-> CoA + eicosadienoylcarnitine in the cytosol. MAR02768 (EC 2.3.1.21), encoded by CPT1A or CPT1C or CPT1B.
- (13Z,16Z)-docosadienoyl-CoA + L-carnitine <-> (13Z,16Z)-docosadienoylcarnitine + CoA + H+ in the cytosol. MAR02771 (EC 2.3.1.21), encoded by CPT1A or CPT1C or CPT1B.
- 10,13,16-docosatrienoyl-CoA + L-carnitine <-> 10,13,16-docosatrienoylcarnitine + CoA in the cytosol. MAR02774 (EC 2.3.1.21), encoded by CPT1A or CPT1C or CPT1B.
- 12,15,18,21-tetracosatetraenoyl-CoA + L-carnitine <-> 12,15,18,21-tetracosatetraenoylcarnitine + CoA in the cytosol. MAR02877 (EC 2.3.1.21), encoded by CPT1A or CPT1C or CPT1B.
- CoA + L-octanoylcarnitine <-> L-carnitine + octanoyl-CoA in the cytosol. MAR03032 (EC 2.3.1.21), encoded by CPT1A or CPT1C or CPT1B. PMID 1735445, 1988962, 2355017, 6361812, 7892212. KEGG R03779.
- 4(R),8-dimethyl-nonanoyl-CoA + L-carnitine <-> 4,8-dimethylnonanoylcarnitine + CoA in the cytosol. MAR03521, no gene assigned. MetaNetX MNXR96377.
- CoA + O-propanoylcarnitine -> L-carnitine + propanoyl-CoA in the cytosol. MAR02594 (EC 2.3.1.21), encoded by CPT1A or CPT1C or CPT1B. PMID 12133002, 4475632, 5810070. Closed in the default model.
- CoA + tetradecanoylcarnitine -> L-carnitine + myristoyl-CoA in the cytosol. MAR02608 (EC 2.3.1.21), encoded by CPT1A or CPT1C or CPT1B. Closed in the default model.
- CoA + L-palmitoylcarnitine -> L-carnitine + palmitoyl-CoA in the cytosol. MAR02626 (EC 2.3.1.21), encoded by CPT1A or CPT1C or CPT1B. PMID 1735445, 1988962, 2355017, 6361812, 7892212, 14517221, 9691089, 11790793, 14711372, 11356169, 9344464. KEGG R01923; MetaNetX MNXR107232, MNXR96384. Closed in the default model.
- CoA + stearoylcarnitine -> L-carnitine + stearoyl-CoA in the cytosol. MAR02654 (EC 2.3.1.21), encoded by CPT1A or CPT1C or CPT1B. Closed in the default model.
- CoA + linoleic-carnitine -> L-carnitine + linoleoyl-CoA in the cytosol. MAR02742 (EC 2.3.1.21), encoded by CPT1A or CPT1C or CPT1B. PMID 1735445, 1988962, 2355017, 6361812, 7892212. KEGG R01923; MetaNetX MNXR107232. Closed in the default model.

Subsystem: Carnitine shuttle (cytosolic)